Shigella flexneri 2a str. 301_GCF_000006925.2.seed (wupeng1998/PEAR), a genome-scale metabolic model of Shigella flexneri 2a str. 301: subsystems with one or two reactions
The model file names no subsystems; reactions are grouped by the subsystem or pathway that their identifiers have in BiGG, VMH, KEGG or MetaCyc, so a group may be only a fragment of its pathway.

1. Isochorismate pyruvate-hydrolase, EC 3.3.2.1
   H2O + Isochorismate -> Pyruvate + 2,3-Dihydroxy-2,3-dihydrobenzoate  (cytosol)
   Genes: entB [NP_706450.1] or entB [NP_706450.1]
2. 2,3-dihydro-2,3-dihydroxybenzoate:NAD+ oxidoreductase, EC 1.3.1.28
   NAD + 2,3-Dihydroxy-2,3-dihydrobenzoate -> NADH + H+ + 2,3-Dihydroxybenzoate  (cytosol)
   Genes: entA [NP_706451.2]
Subsystem: Biosynthesis of siderophore group nonribosomal peptides

1. S-ribosylhomocysteine lyase, EC 4.4.1.21
   S-Ribosylhomocysteine -> Homocysteine + 4-5-dihydroxy-2-3-pentanedione  (cytosol)
   Genes: ygaG [NP_708499.1]
Subsystem: S-adenosyl-L-methionine cycle I

1. sn-glycerol 3-phosphate:ubiquinone-8 oxidoreductase, EC 1.1.5.3, 1.1.99.5
   Glycerol-3-phosphate + Ubiquinone-8 -> Glycerone-phosphate + Ubiquinol-8  (cytosol)
   Genes: (glpA [NP_708131.2] and glpB [NP_708132.2]) or glpC [NP_708133.2] or glpD [NP_709201.3]
2. anaerobic glycerol-3-phosphate dehydrogenase, EC 1.1.5.3, 1.1.99.5
   Glycerol-3-phosphate + 2-Demethylmenaquinone 8 -> Glycerone-phosphate + 2-Demethylmenaquinol 8  (cytosol)
   Genes: (glpA [NP_708131.2] and glpB [NP_708132.2]) or glpD [NP_709201.3]
Subsystem: glycerol-3-phosphate to cytochrome bo oxidase electron transfer

1. D-arabinose-5-phosphate aldose-ketose-isomerase, EC 5.3.1.13
   D-Arabinose5-phosphate <-> D-Ribulose5-phosphate  (cytosol)
   Genes: yrbH [NP_708996.2] or gutQ [NP_708515.4]
Subsystem: superpathway of (Kdo)2-lipid A biosynthesis

1. diphosphate phosphohydrolase, EC 3.6.1.1
   H2O + PPi -> 2 Phosphate + H+  (cytosol)
   Genes: ppa [NP_709975.2]
Subsystem: (aminomethyl)phosphonate degradation

1. heptosyltransferase I (LPS core synthesis), EC 2.4.-.-
   3 H+ + kdo2-lipid a + ADP-L-glycero-D-manno-heptose <-> ADP + heptosyl-kdo2-lipidA  (cytosol)
   Genes: rfaC [NP_709401.2]
2. heptosyltransferase II (LPS core synthesis), EC 2.-.-.-
   ADP-L-glycero-D-manno-heptose + heptosyl-kdo2-lipidA <-> ADP + heptosyl-heptosyl-kdo2-lipidA  (cytosol)
   Genes: rfaF [NP_709400.1]
Subsystem: Lipid A-core biosynthesis (E. coli K-12)

1. D-arabinose aldose-ketose-isomerase, EC 5.3.1.3
   D-Arabinose <-> D-Ribulose  (cytosol)
   Genes: fucI [NP_708597.1]
Subsystem: D-arabinose degradation II

1. 2-deoxy-D-gluconate 3-dehydrogenase, EC 1.1.1.125
   NAD + 2-Deoxy-D-gluconate <-> NADH + H+ + 3-Dehydro-2-deoxy-D-gluconate  (cytosol)
   Genes: kduD [NP_708631.1]
2. 2-Deoxy-D-glucose 6-phosphate phosphohydrolase, EC 3.1.3.68
   H2O + 2-Deoxy-D-glucose 6-phosphate -> Phosphate + H+ + 2-Deoxy-D-glucose  (cytosol)
   Genes: yniC [NP_707387.1]
Subsystem: 2-deoxy-D-glucose 6-phosphate degradation

1. 1D-myo-Inositol 1-phosphate phosphohydrolase, EC 3.1.3.25
   H2O + Inositol 1-phosphate -> Phosphate + L-Inositol  (cytosol)
   Genes: suhB [NP_708372.1]
2. 1D-myo-Inositol 4-phosphate phosphohydrolase, EC 3.1.3.25
   H2O + Inositol 4-phosphate -> Phosphate + L-Inositol  (cytosol)
   Genes: suhB [NP_708372.1]
Subsystem: Inositol phosphate metabolism

1. lauroyl-CoA hydrolase, EC 3.1.2.2
   H2O + Lauroyl-CoA -> CoA + H+ + ddca  (cytosol)
   Genes: tesB [NP_706346.2]
Subsystem: sporopollenin precursors biosynthesis

1. (5-Glutamyl)-peptide:amino-acid 5-glutamyltransferase, EC 2.3.2.2
   L-Glutamate + L-3-Cyanoalanine <-> H2O + gamma-Glutamyl-beta-cyanoalanine  (cytosol)
   Genes: ggt [NP_709217.2]
Subsystem: Cyanoamino acid metabolism

1. Formate-hydrogen lyase
   Formate + H+ -> CO2 + H2  (cytosol)
   Genes: hycB [NP_708525.1] or hycC [NP_708524.2] or hycD [NP_708523.1] or hycE [NP_708522.2]
Subsystem: mixed acid fermentation

1. 2-dehydro-D-gluconate:NADP+ 2-oxidoreductase, EC 1.1.1.274
   NADP + 2-Dehydro-D-gluconate <-> NADPH + H+ + 2,5-diketo-D-gluconate  (cytosol)
   Genes: yqhE [NP_708828.4]
2. 5-dehydro-D-gluconate:NADP+ 2-oxidoreductase, EC 1.1.1.-, 1.1.1.215
   NADPH + H+ + 2,5-diketo-D-gluconate <-> NADP + 5-Dehydrogluconate  (cytosol)
   Genes: yiaE [NP_709331.2]
Subsystem: ketogluconate metabolism

1. L-Aspartate-4-semialdehyde hydro-lyase (adding pyruvate and cyclizing), EC 4.2.1.52
   Pyruvate + L-Aspartate4-semialdehyde -> 2 H2O + H+ + Dihydrodipicolinate  (cytosol)
   Genes: dapA [NP_708317.2]
Subsystem: L-lysine biosynthesis I

1. acyl-CoA:sn-glycerol-3-phosphate 1-O-acyltransferase, EC 2.3.1.15
   Glycerol-3-phosphate + strcoa -> CoA + 1-octadecanoyl-sn-glycerol 3-phosphate  (cytosol)
   Genes: plsB [NP_709879.4]
Subsystem: superpathway of phospholipid biosynthesis I (bacteria)

1. Acylamide aminohydrolase, EC 3.5.1.4
   H2O + Benzamide -> NH3 + Benzoate  (cytosol)
   Genes: yafV [NP_706222.2]
2. 4-Nitrophenyl phosphate phosphohydrolase, EC 3.1.3.1, 3.1.3.2, 3.1.3.41
   H2O + 4-Nitrophenyl phosphate -> Phosphate + PNP  (cytosol)
   Genes: phoA [NP_706185.1]
Subsystem: Aminobenzoate degradation

1. propanoyl-CoA:NADP+ 2-oxidoreductase, EC 1.3.1.-, 1.3.1.84
   NADPH + Acrylyl-CoA <-> NADP + Propionyl-CoA  (cytosol)
   Genes: yhdH [NP_709048.1]
2. Succinate:(acceptor) oxidoreductase, EC 1.3.99.1
   Fumarate + FADH2 -> FAD + Succinate + H+  (cytosol)
   Genes: frdC [NP_710021.1] or frdD [NP_710020.2] or sdhC [NP_706513.3] or sdhD [NP_706512.1]
Subsystem: Carbon fixation pathways in prokaryotes

1. Superoxide:superoxide oxidoreductase, EC 1.15.1.1
   O2 + H2O2 -> 2 H+ + 2 O2-  (cytosol)
   Genes: sodA [NP_709712.2] or sodC [NP_707547.2] or sodB [NP_707556.1]
Subsystem: superoxide radicals degradation

1. D-Glucose-1-phosphate phosphohydrolase, EC 3.1.3.10
   H2O + Glucose-1-phosphate -> Phosphate + D-Glucose  (cytosol)
   Genes: agp [NP_706925.2] or yihX [NP_709685.2]
Subsystem: glucose and glucose-1-phosphate degradation

1. FMNH2:NADP+ oxidoreductase, EC 1.5.1.-, 1.5.1.29, 1.5.1.38
   NADPH + FMN + 2 H+ -> NADP + FMNH2  (cytosol)
   Genes: ycbP [NP_706858.2]
Subsystem: Butirosin and neomycin biosynthesis

1. L-Proline:tRNA(Pro) ligase (AMP-forming), EC 6.1.1.15
   ATP + L-Proline + tRNA(Pro) -> PPi + AMP + 2 H+ + L-Prolyl-tRNA(Pro)  (cytosol)
   Genes: proS [NP_706140.2]
Subsystem: Aminoacyl-tRNA biosynthesis

1. fructoselysine 3-epimerase, EC 5.1.3.41
   psicoselysine <-> fructoselysine  (cytosol)
   Genes: yhfP [NP_709146.2]
2. rxn11510, EC 2.7.1.-, 2.7.1.218
   ATP + fructoselysine -> ADP + Fructoselysine 6-phosphate  (cytosol)
   Genes: yhfQ [NP_709147.1]
Subsystem: fructoselysine and psicoselysine degradation

1. Farnesyl diphosphate:Isopentenyl diphosphate farnesyl cistransferase, EC 2.5.1.-
   Isopentenyldiphosphate + Farnesyldiphosphate -> PPi + H+ + trans,trans,cis-Geranylgeranyl diphosphate  (cytosol)
   Genes: yaeS [NP_706119.1]
Subsystem: rubber biosynthesis

1. Phosphoenolpyruvate:glycerone phosphotransferase, EC 2.7.1.121
   Phosphoenolpyruvate + Glycerone <-> Pyruvate + Glycerone-phosphate  (cytosol)
   Genes: SF1203 [NP_707109.2] or ycgC [NP_707107.2] or ycgC [NP_707107.2] or ycgC [NP_707107.2] or ycgC [NP_707107.2] or SF1202 [NP_707108.2] or ptsH [NP_708270.1]
Subsystem: glycerol degradation V

1. rxn11040, EC 1.1.1.343, 1.1.1.44
   NAD + 6-Phospho-D-gluconate -> NADH + CO2 + D-Ribulose5-phosphate  (cytosol)
   Genes: gnd [NP_707923.1]
Subsystem: heterolactic fermentation

1. F(1)-ATPase, EC 3.6.3.14, 7.1.2.2
   ADP [cytosol] + Phosphate [cytosol] + 4 H+ [extracellular] <-> H2O [cytosol] + ATP [cytosol] + 3 H+ [cytosol]
   Genes: atpB [NP_709551.1] or (atpH [NP_709548.1] and atpD [NP_709545.1] and atpI [NP_709552.3] and atpG [NP_709546.1] and atpC [NP_709544.2] and atpA [NP_709547.1]) or atpF [NP_709549.1] or atpE [NP_709550.1]
Subsystem: ATP biosynthesis

1. S-adenosyl-L-methionine:uroporphyrinogen-III C-methyltransferase, EC 2.1.1.107
   S-Adenosyl-L-methionine + UroporphyrinogenIII <-> S-Adenosyl-homocysteine + H+ + Precorrin 1  (cytosol)
   Genes: cysG [NP_709143.1]
2. S-adenosyl-L-methionine:precorrin-1 C-methyltransferase, EC 2.1.1.107
   S-Adenosyl-L-methionine + Precorrin 1 <-> S-Adenosyl-homocysteine + Precorrin 2  (cytosol)
   Genes: cysG [NP_709143.1]
Subsystem: adenosylcobalamin biosynthesis II (aerobic)

1. alanine racemase, EC 5.1.1.1
   L-Alanine <-> D-Alanine  (cytosol)
   Genes: dadX [NP_707087.1] or alr [NP_709867.1]
2. D-AlanineD-Alanine ligase (ADP-forming), EC 6.3.2.4
   ATP + 2 D-Alanine -> ADP + Phosphate + H+ + Ala-Ala  (cytosol)
   Genes: ddl [NP_706047.1] or ddl [NP_706187.1]
Subsystem: D-Alanine metabolism

1. Acetoacetate:CoA ligase (AMP-forming), EC 6.2.1.16
   ATP + CoA + Acetoacetate -> PPi + AMP + H+ + Acetoacetyl-CoA  (cytosol)
   Genes: fadD [NP_707317.1]
Subsystem: Butanoate metabolism

1. D-lactate dehydrogenase, EC 1.1.-.-, 1.1.2.4, 1.1.5.-
   D-Lactate + Ubiquinone-8 -> Pyruvate + Ubiquinol-8  (cytosol)
   Genes: dld [NP_708034.1] or ldhA [NP_707673.1]
Subsystem: superpathway of methylglyoxal degradation

1. dihydronicotinamide adenine dinucleotide-coenzyme Q reductase, EC 1.6.5.2, 1.6.5.3, 1.6.5.9
   NADH + H+ + Ubiquinone-8 -> NAD + Ubiquinol-8  (cytosol)
   Genes: ndh [NP_707024.2] or qor [NP_709869.2] or yncB [NP_707630.1]
2. fumarate reductase complex (i.e. FRD, involved in anaerobic respiration, repressed in aerobic respiration), EC 1.3.5.1, 1.3.99.1
   Succinate + Ubiquinone-8 <-> Fumarate + Ubiquinol-8  (cytosol)
   Genes: frdA [NP_710023.1] or (frdD [NP_710020.2] and sdhD [NP_706512.1] and sdhC [NP_706513.3] and frdC [NP_710021.1]) or sdhB [NP_706510.1] or sdhA [NP_706511.2] or frdB [NP_710022.2]
Subsystem: aerobic respiration I (cytochrome c)

1. Stearoyl-CoA hydrolase, EC 3.1.2.2
   H2O + strcoa -> CoA + H+ + ocdca  (cytosol)
   Genes: tesB [NP_706346.2]
Subsystem: Biosynthesis of unsaturated fatty acids

1. geranylgeranyl-diphosphate:isopentenyl-diphosphate transtransferase, EC 2.5.1.81
   Isopentenyldiphosphate + Geranylgeranyl diphosphate -> PPi + H+ + pendp  (cytosol)
   Genes: ispB [NP_708986.1]
Subsystem: ophiobolin F biosynthesis

1. formyl-CoA:oxalate CoA-transferase, EC 2.8.3.16
   Oxalate + Formyl-CoA <-> Formate + Oxalyl-CoA  (cytosol)
   Genes: SF2441 [NP_708245.1]
Subsystem: oxalate degradation II

1. ATP:selenide, water phosphotransferase, EC 2.7.9.3
   H2O + ATP + Selenide -> Phosphate + AMP + 2 H+ + Selenophosphate  (cytosol)
   Genes: selD [NP_707349.2]
Subsystem: Selenocompound metabolism

1. ATP:glycerol 3-phosphotransferase, EC 2.7.1.30
   ATP + Glycerol -> ADP + H+ + Glycerol-3-phosphate  (cytosol)
   Genes: glpK [NP_709730.1]
2. Glycerol:NAD+ oxidoreductase, EC 1.1.1.-, 1.1.1.1, 1.1.1.21
   NAD + Glycerol <-> NADH + H+ + D-Glyceraldehyde  (cytosol)
   Genes: adhE [NP_707146.1] or yiaY [NP_709367.1] or yjgB [NP_709937.2] or adhP [NP_707612.1]
Subsystem: Glycerolipid metabolism

1. L-aspartate 1-carboxy-lyase (beta-alanine-forming), EC 4.1.1.11, 4.1.1.15
   L-Aspartate + H+ -> CO2 + beta-Alanine  (cytosol)
   Genes: panD [NP_706084.2]
2. (R)-Pantoate:beta-alanine ligase (AMP-forming), EC 6.3.2.1
   ATP + beta-Alanine + Pantoate -> PPi + AMP + 2 H+ + PAN  (cytosol)
   Genes: panC [NP_706086.1]
Subsystem: beta-Alanine metabolism

1. pyruvic (cytochrome b1) dehydrogenase, EC 1.2.2.2, 1.2.5.1
   H2O + Pyruvate + Ubiquinone-8 -> CO2 + Acetate + Ubiquinol-8  (cytosol)
   Genes: poxB [NP_706752.1]
Subsystem: pyruvate to cytochrome bo oxidase electron transfer

1. acyl-coenzyme A ligase, EC 6.2.1.3
   ATP + CoA + ocdca -> PPi + AMP + H+ + strcoa  (cytosol)
   Genes: fadD [NP_707317.1]
2. acyl-coenzyme A ligase, EC 6.2.1.3
   ATP + CoA + Myristic acid -> PPi + AMP + H+ + Myristoyl-CoA  (cytosol)
   Genes: fadD [NP_707317.1]
Subsystem: long-chain fatty acid activation

1. AMID5, EC 3.5.1.4
   H2O + Acrylamide -> NH3 + Acrylate  (cytosol)
   Genes: yafV [NP_706222.2]
Subsystem: Styrene degradation

1. L-ascorbate transport via PEP:Pyr PTS (periplasm)
   L-Ascorbate [extracellular] + Phosphoenolpyruvate [cytosol] <-> Pyruvate [cytosol] + L-Ascorbate 6-phosphate [cytosol]
   Genes: ptxA [NP_710060.1] or sgaT [NP_710058.3] or sgaB [NP_710059.2]
Subsystem: L-ascorbate degradation I (bacterial, anaerobic)

1. (S)-dihydroorotate:quinone oxidoreductase, EC 1.3.3.1, 1.3.5.2
   S-Dihydroorotate + Ubiquinone-8 -> Orotate + Ubiquinol-8  (cytosol)
   Genes: pyrD [NP_706868.2]
Subsystem: superpathway of histidine, purine, and pyrimidine biosynthesis

1. acyl-[acyl-carrier-protein] synthetase  (n-C10:0), EC 6.2.1.20
   ATP + Decanoate + ACP -> PPi + AMP + H+ + Decanoyl-ACP  (cytosol)
   Genes: aas [NP_708625.1] or aas [NP_708625.1] or SF3023 [NP_708794.1] or acp [NP_858257.1] or acpP [NP_707010.1]
Subsystem: 9-decynoate biosynthesis

1. L-alanyl-gamma-glutamate epimerase, EC 5.1.1.-, 5.1.1.20
   L-alanine-D-glutamate <-> L-alanine-L-glutamate  (cytosol)
   Genes: ycjG [NP_707230.2]
Subsystem: muropeptide degradation

1. ATP:Sedoheptulose 7-phosphate 1-phosphotransferase, EC 2.7.1.11
   ATP + Sedoheptulose7-phosphate -> ADP + H+ + Sedoheptulose 1,7-bisphosphate  (cytosol)
   Genes: pfkA [NP_709721.2]
Subsystem: sedoheptulose bisphosphate bypass

1. glycinamide ribonucleotide transformylase, EC 2.1.2.-
   ATP + Formate + GAR -> ADP + Phosphate + H+ + N-Formyl-GAR  (cytosol)
   Genes: purT [NP_707710.1]
Subsystem: superpathway of purine nucleotides de novo biosynthesis II

1. D-glucose-6-phosphate:NADP+ 1-oxidoreductase, EC 1.1.1.363, 1.1.1.49
   NADP + D-glucose-6-phosphate <-> NADPH + H+ + 6-phospho-D-glucono-1-5-lactone  (cytosol)
   Genes: zwf [YP_004797676.1]
Subsystem: pentose phosphate pathway (oxidative branch) I

1. L-2-amino-3-oxobutanoate decarboxylation (spontaneous)
   H+ + L-2-Amino-acetoacetate -> CO2 + Aminoacetone  (cytosol)
   Genes: ydfG [NP_707438.2]
Subsystem: aminopropanol phosphate biosynthesis II

1. Palmitoyl-CoA:L-serine C-palmitoyltransferase (decarboxylating), EC 2.3.1.50
   L-Serine + H+ + Palmitoyl-CoA -> CoA + CO2 + 3-Dehydrosphinganine  (cytosol)
   Genes: SF3024 [NP_708795.1]
Subsystem: Sphingolipid metabolism

1. RXN0-5306, EC 5.1.3.-, 5.1.3.32
   alpha-L-Rhamnose <-> beta-L-Rhamnose  (cytosol)
   Genes: yiiL [NP_709705.1]
2. RXN0-5298, EC 5.1.3.-, 5.1.3.29
   6-deoxy-alpha-L-galactopyranose <-> 6-deoxy-beta-L-galactopyranose  (cytosol)
   Genes: fucU [NP_708598.1]
Subsystem: superpathway of fucose and rhamnose degradation

1. thiamin phosphate synthase, EC 2.5.1.3
   2 H+ + 4-Amino-2-methyl-5-diphosphomethylpyrimidine + (2R,5Z)-4-methyl-5-[2-(phosphonatooxy)ethylidene]-2,5-dihydro-1,3-thiazole-2-carboxylate -> CO2 + PPi + Thiamine phosphate  (cytosol)
   Genes: thiE [NP_709787.2]
Subsystem: thiamine diphosphate biosynthesis I (E. coli)

1. ATP:[ThiS] adenylyltransferase, EC 2.7.7.73, 2.7.7.M15
   PPi + Adenylated-ThiS-Proteins -> ATP + C-terminal Gly-Gly residue  (cytosol)
   Genes: thiF [NP_709786.2]
2. thiazole synthase, EC 2.8.1.10
   2 H2O + H+ + (2R,5Z)-4-methyl-5-[2-(phosphonatooxy)ethylidene]-2,5-dihydro-1,3-thiazole-2-carboxylate + C-terminal Gly-Gly residue -> 1-deoxy-D-xylulose5-phosphate + Iminoglycine + C-terminal Gly-NH-CH(2)-C(O)SH residue  (cytosol)
   Genes: thiG [NP_709785.4]
Subsystem: thiazole biosynthesis II (aerobic bacteria)

1. rxn41683_c0
   H+ + Molybdopterin + Mo-molybdopterin <-> H2O + bis(molybdenum cofactor)  (cytosol)
   Genes: mobA [NP_709656.1]
2. rxn44539_c0, EC 2.7.7.77
   2 GTP + bis(molybdenum cofactor) <-> 2 PPi + bis(guanylyl molybdopterin) cofactor  (cytosol)
   Genes: mobA [NP_709656.1]
Subsystem: bis(guanylyl molybdenum cofactor) biosynthesis

1. rxn46694_c0, EC 2.5.1.129
   FMNH2 + DMAP <-> Phosphate + 3,3,4,5-tetramethyl-7-[(2S,3S,4R)-2,3,4-trihydroxy-5-(phosphonatooxy)pentyl]-2,3-dihydro-1H,7H-naphtho[1,8-fg]pteridine-9,11(8H,10H)-dione  (cytosol)
   Genes: ubiX [NP_708193.1]
Subsystem: prenylated FMNH2 biosynthesis

1. L-lysine:8-amino-7-oxononanoate aminotransferase, EC 2.6.1.105
   L-Lysine + 8-Amino-7-oxononanoate <-> 7-8-Diaminononanoate + Allysine  (cytosol)
   Genes: bioA [NP_706652.3]
Subsystem: biotin biosynthesis II

1. rxn42709_c0, EC 4.1.99.19
   NADPH + S-Adenosyl-L-methionine + L-Tyrosine <-> NADP + L-Methionine + p-Cresol + 5'-Deoxyadenosine + Iminoglycine  (cytosol)
   Genes: thiH [NP_709784.1]
Subsystem: thiazole biosynthesis I (facultative anaerobic bacteria)

1. MobA, EC 2.7.7.77
   GTP + Mo-molybdopterin <-> PPi + MGD  (cytosol)
   Genes: mobA [NP_709656.1]
Subsystem: guanylyl molybdenum cofactor biosynthesis

1. pyruvate:NAD+ 2-oxidoreductase (CoA-acetylating), EC 1.2.1.-, 1.2.1.M10, 1.2.4.1
   NAD + CoA + Pyruvate -> NADH + CO2 + Acetyl-CoA  (cytosol)
   Genes: lpdA [NP_706070.2] or aceE [NP_706068.1] or lpdA [NP_706070.2] or aceF [NP_706069.1]
Subsystem: pyruvate fermentation to acetate and lactate I

1. arsenite:proton antiport
   H+ [extracellular] + Arsenite [cytosol] <-> H+ [cytosol] + Arsenite [extracellular]
   Genes: arsB [NP_709284.2]
Subsystem: arsenic detoxification (yeast)

1. rxn43581_c0, EC 1.17.7.3
   H2O + 1-Hydroxy-2-methyl-2-butenyl 4-diphosphate + Oxidized-flavodoxins <-> 2 H+ + 2-C-methyl-D-erythritol2-4-cyclodiphosphate + Reduced-flavodoxins  (cytosol)
   Genes: ispG [NP_708354.1]
Subsystem: methylerythritol phosphate pathway I

1. octanoyl:GcvH transferase, EC 2.3.1.181
   Octanoyl-ACP + Gcv-H <-> H+ + ACP + N(6)-octanoyl-L-lysine residue  (cytosol)
   Genes: lipB [NP_706580.4]
Subsystem: lipoate biosynthesis and incorporation III (Bacillus)

1. rxn42682_c0, EC 1.14.13.195
   NADPH + O2 + Ornithine <-> H2O + NADP + (2S)-2-azaniumyl-5-(hydroxyamino)pentanoate  (cytosol)
   Genes: iucD [NP_709457.1]
Subsystem: pyoverdine I biosynthesis

1. maltodextrin phosphorylase, EC 2.4.1.1
   Phosphate + Maltotetraose -> Glucose-1-phosphate + Amylotriose  (cytosol)
   Genes: glgP [NP_709204.1] or malP [NP_709194.1]
Subsystem: glycogen degradation I

1. RXN-8243
   H2O2 + 2-Oxo-6-aminocaproate -> H2O + CO2 + 5-Aminopentanoate  (cytosol)
Subsystem: L-lysine degradation VII

1. pyridoxal 5'-phosphate synthase (glutamine hydrolyzing), EC 4.3.3.6
   L-Glutamine + ribose-5-phosphate + Glyceraldehyde3-phosphate -> 3 H2O + Phosphate + Pyridoxal phosphate + L-Glutamate + H+  (cytosol)
Subsystem: pyridoxal 5'-phosphate biosynthesis II

1. acetoacetyl-[acyl-carrier protein] reductase, EC 1.1.1.100
   NADPH + H+ + Acetoacetyl-ACP -> Beta-3-hydroxybutyryl-ACPs + NADP  (cytosol)
2. crotonyl-[acp] reductase, EC 1.3.1.9
   NADH + H+ + Crotonyl-ACPs -> NAD + Butyryl-ACP  (cytosol)
Subsystem: superpathway of fatty acid biosynthesis II (plant)

1. beta-hydroxybutyryl acyl carrier protein dehydrase, EC 4.2.1.58
   Beta-3-hydroxybutyryl-ACPs -> Crotonyl-ACPs + H2O  (cytosol)
Subsystem: fatty acid elongation -- saturated

1. rxn46249_c0
   3 H2O + H2S2O3 + 2 an oxidized electron carrier -> 3 H+ + 2 Sulfite + 2 A(H2)  (cytosol)
Subsystem: dissimilatory sulfate reduction II (to thiosulfate)